1206743.4 (emmamglass/ProbioticsAndWomensHealth): Metabolism of xenobiotics by cytochrome P450
Organism: Nocardia veterana NBRC 100344
31 reactions and 20 genes.
The model file names no subsystems; reactions are grouped by the subsystem or pathway that their identifiers have in BiGG, VMH, KEGG or MetaCyc, so a group may be only a fragment of its pathway.
Gene identifiers with a prefix, such as scl:sce0475, appear to be sequence matches in KEGG and can belong to other species.

- Chloral hydrate + NADH + H+ <-> Trichloroethanol + H2O + NAD in the cytosol. Trichloroethanol:NAD+ oxidoreductase (EC 1.1.1.1), encoded by scl:sce0475 or lbj:LBJ_2359 or rpb:RPB_1148 or nno:NONO_c20190 or nno:NONO_c31650 or amd:AMED_7375 or nfa:NFA_38820 or lpl:lp_0082 or msm:MSMEG_6616 or ret:RHE_CH00460 or nno:NONO_c14340 or fri:FraEuI1c_4356.
- GSH + 2,3-Epoxyaflatoxin B1 <-> Aflatoxin B1exo-8,9-epoxide-GSH in the cytosol. glutathione-S-transferase (EC 2.5.1.18), encoded by hsi:BOX17_13615 or bbt:BBta_6889 or cgc:Cyagr_0204 or abs:AZOBR_p1130155 or app:CAP2UW1_3233.
- 2,2-Dichlorooxirane + GSH <-> 2-(S-Glutathionyl)acetyl chloride + H+ + Cl- in the cytosol. 1,1-Dichloroethylene-Epoxide:Glutathione S-(Chloroepoxyethyl)Transferase [2-(S-Glutathionyl)Acetyl-Chloride-Forming] (EC 2.5.1.18), encoded by hsi:BOX17_13615 or bbt:BBta_6889 or cgc:Cyagr_0204 or abs:AZOBR_p1130155 or app:CAP2UW1_3233.
- TCE + GSH <-> DCVG + H+ + Cl- in the cytosol. Trichloroethene:Glutathione S-(1,2-Dichlorovinyl)Transferase (EC 2.5.1.18), encoded by hsi:BOX17_13615 or bbt:BBta_6889 or cgc:Cyagr_0204 or abs:AZOBR_p1130155 or app:CAP2UW1_3233.
- GSH + 2-(S-Glutathionyl)acetyl chloride <-> 2-(S-Glutathionyl)acetyl glutathione + H+ + Cl- in the cytosol. 2-(S-Glutathionyl)Acetyl-Chloride:Glutathione 2-(S-Glutathionyl)Acetyltransferase (EC 2.5.1.18), encoded by hsi:BOX17_13615 or bbt:BBta_6889 or cgc:Cyagr_0204 or abs:AZOBR_p1130155 or app:CAP2UW1_3233.
- Chloroacetyl chloride + GSH <-> S-(2-Chloroacetyl)glutathione + H+ + Cl- in the cytosol. Chloroacetyl-Chloride:Glutathione S-Chloroacetyltransferase (EC 2.5.1.18), encoded by hsi:BOX17_13615 or bbt:BBta_6889 or cgc:Cyagr_0204 or abs:AZOBR_p1130155 or app:CAP2UW1_3233.
- 1-Nitronaphthalene-5,6-oxide + GSH <-> 1-Nitro-5-hydroxy-6-glutathionyl-5,6-dihydronaphthalene in the cytosol. 1-Nitro-5-Hydroxy-6-Glutathionyl-5,6-Dihydronaphthalene Glutathione-Lyase (Epoxide-Forming) (EC 2.5.1.18), encoded by hsi:BOX17_13615 or bbt:BBta_6889 or cgc:Cyagr_0204 or abs:AZOBR_p1130155 or app:CAP2UW1_3233.
- 1-Nitronaphthalene-7,8-oxide + GSH <-> 1-Nitro-7-hydroxy-8-glutathionyl-7,8-dihydronaphthalene in the cytosol. 1-Nitro-7-Hydroxy-8-Glutathionyl-7,8-Dihydronaphthalene Glutathione-Lyase (Epoxide-Forming) (EC 2.5.1.18), encoded by hsi:BOX17_13615 or bbt:BBta_6889 or cgc:Cyagr_0204 or abs:AZOBR_p1130155 or app:CAP2UW1_3233.
- Bromobenzene-2,3-oxide + GSH <-> 2,3-Dihydro-2-S-glutathionyl-3-hydroxy bromobenzene in the cytosol. 2,3-Dihydro-2-S-Glutathionyl-3-Hydroxy Bromobenzene Glutathione-Lyase (Epoxide-Forming) (EC 2.5.1.18), encoded by hsi:BOX17_13615 or bbt:BBta_6889 or cgc:Cyagr_0204 or abs:AZOBR_p1130155 or app:CAP2UW1_3233.
- (1S,2R)-Naphthalene epoxide + GSH <-> (1S)-Hydroxy-(2S)-glutathionyl-1,2-dihydronaphthalene in the cytosol. (1S)-Hydroxy-(2S)-Glutathionyl-1,2-Dihydronaphthalene Glutathione-Lyase (Epoxide-Forming) (EC 2.5.1.18), encoded by hsi:BOX17_13615 or bbt:BBta_6889 or cgc:Cyagr_0204 or abs:AZOBR_p1130155 or app:CAP2UW1_3233.
- 2,2-Dichloroacetaldehyde + GSH <-> S-(2,2-Dichloro-1-hydroxy)ethyl glutathione in the cytosol. S-(2,2-Dichloro-1-Hydroxy)Ethyl-Glutathione 2,2-Dichloroacetaldehyde-Lyase (Glutathione-Forming) (EC 2.5.1.18), encoded by hsi:BOX17_13615 or bbt:BBta_6889 or cgc:Cyagr_0204 or abs:AZOBR_p1130155 or app:CAP2UW1_3233.
- Benzo[a]pyrene-4,5-oxide + GSH <-> 4,5-Dihydro-4-hydroxy-5-S-glutathionyl-benzo[a]pyrene in the cytosol. 4,5-Dihydro-4-Hydroxy-5-S-Glutathionyl-Benzo[A]Pyrene Glutathione-Lyase (Epoxide-Forming) (EC 2.5.1.18), encoded by hsi:BOX17_13615 or bbt:BBta_6889 or cgc:Cyagr_0204 or abs:AZOBR_p1130155 or app:CAP2UW1_3233.
- 2-Bromoacetaldehyde + GSH <-> HBr + S-(Formylmethyl)glutathione + H+ in the cytosol. 2-Bromoacetaldehyde:Glutathione S-(Formylmethyl)Transferase (EC 2.5.1.18), encoded by hsi:BOX17_13615 or bbt:BBta_6889 or cgc:Cyagr_0204 or abs:AZOBR_p1130155 or app:CAP2UW1_3233.
- 1,2-Dibromoethane + GSH <-> Glutathione episulfonium ion + H+ + 2 HBr in the cytosol. 1,2-Dibromoethane:Glutathione Ethylenetransferase (EC 2.5.1.18), encoded by hsi:BOX17_13615 or bbt:BBta_6889 or cgc:Cyagr_0204 or abs:AZOBR_p1130155 or app:CAP2UW1_3233.
- GSH + (1S,2R)-Naphthalene epoxide <-> (1R)-Glutathionyl-(2R)-hydroxy-1,2-dihydronaphthalene in the cytosol. (1R)-Glutathionyl-(2R)-Hydroxy-1,2-Dihydronaphthalene Glutathione-Lyase (Epoxide-Forming) (EC 2.5.1.18), encoded by hsi:BOX17_13615 or bbt:BBta_6889 or cgc:Cyagr_0204 or abs:AZOBR_p1130155 or app:CAP2UW1_3233.
- Bromobenzene-3,4-oxide + GSH <-> 3,4-Dihydro-3-hydroxy-4-S-glutathionyl bromobenzene in the cytosol. 3,4-Dihydro-3-Hydroxy-4-S-Glutathionyl Bromobenzene Glutathione-Lyase (Epoxide-Forming) (EC 2.5.1.18), encoded by hsi:BOX17_13615 or bbt:BBta_6889 or cgc:Cyagr_0204 or abs:AZOBR_p1130155 or app:CAP2UW1_3233.
- GSH + 1-Nitronaphthalene-5,6-oxide <-> 1-Nitro-5-glutathionyl-6-hydroxy-5,6-dihydronaphthalene in the cytosol. 1-Nitro-5-Glutathionyl-6-Hydroxy-5,6-Dihydronaphthalene Glutathione-Lyase (Epoxide-Forming) (EC 2.5.1.18), encoded by hsi:BOX17_13615 or bbt:BBta_6889 or cgc:Cyagr_0204 or abs:AZOBR_p1130155 or app:CAP2UW1_3233.
- (1R,2S)-Naphthalene epoxide + GSH <-> (1R)-Hydroxy-(2R)-glutathionyl-1,2-dihydronaphthalene in the cytosol. (1R)-Hydroxy-(2R)-Glutathionyl-1,2-Dihydronaphthalene Glutathione-Lyase (Epoxide-Forming) (EC 2.5.1.18), encoded by hsi:BOX17_13615 or bbt:BBta_6889 or cgc:Cyagr_0204 or abs:AZOBR_p1130155 or app:CAP2UW1_3233.
- GSH + 1-Nitronaphthalene-7,8-oxide <-> 1-Nitro-7-glutathionyl-8-hydroxy-7,8-dihydronaphthalene in the cytosol. 1-Nitro-7-Glutathionyl-8-Hydroxy-7,8-Dihydronaphthalene Glutathione-Lyase (Epoxide-Forming) (EC 2.5.1.18), encoded by hsi:BOX17_13615 or bbt:BBta_6889 or cgc:Cyagr_0204 or abs:AZOBR_p1130155 or app:CAP2UW1_3233.
- NNK (carcinogen) + NADPH + H+ <-> 4-(Methylnitrosamino)-1-(3-pyridyl)-1-butanol + NADP in the cytosol. carbonyl reductase (EC 1.1.1.146, 1.1.1.184, 1.3.1.20), encoded by hoh:Hoch_4302.
- H2O + Bromobenzene-3,4-oxide <-> Bromobenzene-3,4-dihydrodiol in the cytosol. bromobenzene-3,4-oxide hydrolase (EC 3.3.2.9), encoded by fal:FRAAL3740.
- H2O + (1R,2S)-Naphthalene epoxide <-> trans-1,2-Dihydronaphthalene-1,2-diol in the cytosol. (1R,2S)-naphthalene 1,2-oxide hydrolase (EC 3.3.2.9), encoded by fal:FRAAL3740.
- H2O + 2,3-Epoxyaflatoxin B1 <-> Aflatoxin B1 diol in the cytosol. epoxide hydrolase (EC 3.3.2.9), encoded by fal:FRAAL3740.
- 1a,11b-Dihydro-4,9-dimethylbenz[a]anthra[3,4-b]oxirene + H2O <-> trans-3,4-Dihydro-3,4-dihydroxy-7,12-dimethylbenz[a]anthracene in the cytosol. microsomal epoxide hydrolase (EC 3.3.2.9), encoded by fal:FRAAL3740.
- H2O + (1S,2R)-Naphthalene epoxide <-> 1,2-Dihydronaphthalene-1,2-diol in the cytosol. (1S,2R)-naphthalene 1,2-oxide hydrolase (EC 3.3.2.9), encoded by fal:FRAAL3740.
- 1,2-Dihydronaphthalene-1,2-diol + NADP -> NADPH + H+ + 1,2-Naphthalenediol in the cytosol. 1,2-Dihydronaphthalene-1,2-diol dehydrogenase (EC 1.3.1.20), encoded by maur:BOH66_03565.
- Benzo[a]pyrene-7,8-oxide + H2O <-> Benzo[a]pyrene-cis-7,8-dihydrodiol in the cytosol. benzo[a]pyrene-7,8-oxide hydrolase (EC 3.3.2.9), encoded by fal:FRAAL3740.
- Benzo[a]pyrene-cis-7,8-dihydrodiol + GSH <-> 7,8-Dihydro-7-hydroxy-8-S-glutathionyl-benzo[a]pyrene + H2O in the cytosol. 7,8-dihydro-7-hydroxy-8-S-glutathionyl-benzo[a]pyrene hydrolase (EC 2.5.1.18), encoded by hsi:BOX17_13615 or bbt:BBta_6889 or cgc:Cyagr_0204 or abs:AZOBR_p1130155 or app:CAP2UW1_3233.
- H2O + 1-Nitronaphthalene-5,6-oxide <-> 1,2-Dihydro-5-nitro-1,2-naphthalenediol in the cytosol. 1-nitronaphthalene-5,6-oxide hydrolase (EC 3.3.2.9), encoded by fal:FRAAL3740.
- 7,12-Dimethylbenz[a]anthracene 5,6-oxide + H2O <-> trans-5,6-Dihydro-5,6-dihydroxy-7,12-dimethylbenz[a]anthracene in the cytosol. microsomal epoxide hydrolase (EC 3.3.2.9), encoded by fal:FRAAL3740.
- H2O + Bromobenzene-2,3-oxide <-> Bromobenzene-2,3-dihydrodiol in the cytosol. bromobenzene-2,3-oxide hydrolase (EC 3.3.2.9), encoded by fal:FRAAL3740.

Genes: scl:sce0475, lbj:LBJ_2359, rpb:RPB_1148, nno:NONO_c20190, nno:NONO_c31650, amd:AMED_7375, nfa:NFA_38820, lpl:lp_0082, msm:MSMEG_6616, ret:RHE_CH00460, nno:NONO_c14340, fri:FraEuI1c_4356, hsi:BOX17_13615, bbt:BBta_6889, cgc:Cyagr_0204, abs:AZOBR_p1130155, app:CAP2UW1_3233, hoh:Hoch_4302, maur:BOH66_03565, fal:FRAAL3740